One subsystem of Path2Models BMID000000142755, a genome-scale metabolic model of Mannheimia haemolytica USDA-ARS-USMARC-183: 6 reactions and 5 genes.
The model assigns no subsystems; reactions are grouped by the KEGG pathway of their KEGG reaction, so a group may be only a fragment of its pathway. Arrows are two-way because the pipeline did not curate directions.

- H(+) + ADP + phosphate + UDP-N-acetylmuramoyl-L-alanyl-D-glutamate(4-) <-> UDP-N-acetylmuramoyl-L-alaninate(3-) + ATP + D-glutamate in the intracellular. UDP-N-acetylmuramoyl-L-alanine:D-glutamate ligase(ADP-forming) (EC 6.3.2.9), encoded by D650_5050. KEGG R02783.
- L-glutamate <-> D-glutamate in the intracellular. glutamate racemase (EC 5.1.1.3), encoded by D650_920. KEGG R00260.
- H(+) + UDP-N-acetylmuramoyl-L-alaninate(3-) + ADP + phosphate <-> ATP + L-alanine zwitterion + UDP-N-acetyl-alpha-D-muramate in the intracellular. UDP-N-acetylmuramate:L-alanine ligase (ADP-forming) (EC 6.3.2.8), encoded by D650_5020. KEGG R03193.
- H2O + L-glutamine zwitterion <-> NH4(+) + L-glutamate in the intracellular. L-Glutamine amidohydrolase (EC 1.4.1.13, 1.4.7.1, 3.5.1.2, 3.5.1.38, 4.3.3.6, 6.3.5.4, 6.3.5.5), encoded by D650_2540. KEGG R00256.
- H2O + NADP(+) + L-glutamate <-> H(+) + NH4(+) + 2-oxoglutarate + NADPH in the intracellular. L-Glutamate:NADP+ oxidoreductase (deaminating) (EC 1.4.1.13, 1.4.1.2, 1.4.1.3, 1.4.1.4), encoded by D650_15120. KEGG R00248.
- H2O + NAD(+) + L-glutamate <-> H(+) + NADH(2-) + NH4(+) + 2-oxoglutarate in the intracellular. L-glutamate:NAD+ oxidoreductase (deaminating) (EC 1.4.1.2, 1.4.1.3, 1.4.1.4), encoded by D650_15120. KEGG R00243.

Subsystem: D-Glutamine and D-glutamate metabolism